Path2Models BMID000000142281: Steroid degradation
Organism: Burkholderia cepacia GG4
6 reactions and 9 genes.
The model assigns no subsystems; reactions are grouped by the KEGG pathway of their KEGG reaction, so a group may be only a fragment of its pathway. Arrows are two-way because the pipeline did not curate directions.

reaction | equation | compartment | EC | gene rule | PMID
MNXR56775_i: 3,4-Dihydroxy-9,10-secoandrosta-1,3,5(10)-triene-9,17-dione:oxygen 4,5-oxidoreductase (decyclizing) | H(+) + 3-Hydroxy-5,9,17-trioxo-4,5:9,10-disecoandrosta-1(10),2-dien-4-oate <-> 3,4-dihydroxy-9,10-secoandrosta-1,3,5(10)-triene-9,17-dione + dioxygen | intracellular | 1.13.11.25 | GEM_4079 | -
MNXR61233_i: 3-hydroxy-9,10-secoandrosta-1,3,5(10)-triene-9,17-dione,FMNH2:oxygen oxidoreductase | H(+) + H2O + 3,4-dihydroxy-9,10-secoandrosta-1,3,5(10)-triene-9,17-dione + flavin mononucleotide <-> FMNH2 + dioxygen + 3-hydroxy-9,10-secoandrosta-1,3,5(10)-triene-9,17-dione | intracellular | 1.14.14.12 | GEM_4008 | -
MNXR6103_i: Cholesterol:oxygen oxidoreductase | cholesterol + dioxygen <-> hydrogen peroxide + cholest-4-en-3-one | intracellular | 1.1.3.6 | GEM_4737 or GEM_4740 | -
MNXR19062_i: androsta-1,4-diene-3,17-dione,NADH:oxygen oxidoreductase (9alpha-hydroxylating) | H2O + 9alpha-hydroxyandrosta-1,4-diene-3,17-dione + NAD(+) <-> H(+) + NADH(2-) + androsta-1,4-diene-3,17-dione + dioxygen | intracellular | 1.14.13.142 | GEM_4012 or GEM_4096 or GEM_4102 | -
MNXR58216_i: androstenedione:acceptor Delta1-oxidoreductase | androstenedione + an oxidized electron acceptor <-> AH2 + androsta-1,4-diene-3,17-dione | intracellular | 1.3.99.4 | GEM_4009 | -
MNXR61251_i: 4,5:9,10-diseco-3-hydroxy-5,9,17-trioxoandrosta-1(10),2-diene-4-oate hydrolase ( (2Z,4Z)-2-hydroxyhexa-2,4-dienoate-forming) | H2O + 3-Hydroxy-5,9,17-trioxo-4,5:9,10-disecoandrosta-1(10),2-dien-4-oate <-> H(+) + 2-Hydroxy-cis-hex-2,4-dienoate + 9,17-dioxo-1,2,3,4,10,19-hexanorandrostan-5-oate | intracellular | 3.7.1.17 | GEM_4115 | -

Genes: GEM_4737, GEM_4740, GEM_4008, GEM_4079, GEM_4115, GEM_4009, GEM_4012, GEM_4096, GEM_4102